# Homologous recombination - Enterobacter sp. SES19
KEGG pathway ente03440
Organism: Enterobacter sp. SES19 (Prokaryotes > Bacteria > Enterobacteria > Enterobacter)
The steps and any description are KEGG's general ones. This genome's genes are matched to them by orthology.
Only part of this genome's gene assignments is listed here.
Class: Genetic Information Processing > Replication and repair

Genes
  pnp (GXP72_20115): polyribonucleotide nucleotidyltransferase [K00962; EC 2.7.7.8]
  ruvC (GXP72_14245): crossover junction endodeoxyribonuclease RuvC [K01159; EC 3.1.21.10]
  dnaB (GXP72_01630): replicative DNA helicase [K02314; EC 5.6.2.3]
  dnaC (GXP72_03070): DNA replication protein DnaC [K02315]
  dnaG (GXP72_19520): DNA primase [K02316; EC 2.7.7.101]
  dnaT (GXP72_03075): DNA replication protein DnaT [K02317]
  polA (GXP72_22485): DNA polymerase I [K02335; EC 2.7.7.7]
  dnaE (GXP72_04160): DNA polymerase III subunit alpha [K02337; EC 2.7.7.7]
  dnaN (GXP72_00225): DNA polymerase III subunit beta [K02338; EC 2.7.7.7]
  holA (GXP72_06140): DNA polymerase III subunit delta [K02340; EC 2.7.7.7]
  holB (GXP72_08755): DNA polymerase III subunit delta' [K02341; EC 2.7.7.7]
  dnaQ (GXP72_04295): DNA polymerase III subunit epsilon [K02342; EC 2.7.7.7]
  dnaX (GXP72_05230): DNA polymerase III subunit gamma/tau [K02343; EC 2.7.7.7]
  priB (GXP72_02250): primosomal replication protein N [K02686]
  ssb1 (GXP72_01665): single-strand DNA-binding protein [K03111]
  sbcC (GXP72_04780): DNA repair protein SbcC/Rad50 [K03546]
  sbcD (GXP72_04785): DNA repair protein SbcD/Mre11 [K03547]
  ruvB (GXP72_14235): holliday junction DNA helicase RuvB [K03551; EC 5.6.2.4]
  recA (GXP72_17950): recombination protein RecA [K03553]
  recX (GXP72_17945): regulatory protein [K03565]
  recD (GXP72_18485): exodeoxyribonuclease V alpha subunit [K03581; EC 3.1.11.5]
  recB (GXP72_18490): exodeoxyribonuclease V beta subunit [K03582; EC 3.1.11.5]
  recC (GXP72_18500): exodeoxyribonuclease V gamma subunit [K03583; EC 3.1.11.5]
  recO (GXP72_17305): DNA repair protein RecO (recombination protein O) [K03584]
  recF (GXP72_00230): DNA replication and repair protein RecF [K03629]
  recN (GXP72_17550): DNA repair protein RecN (Recombination protein N) [K03631]
  recQ (GXP72_21850): ATP-dependent DNA helicase RecQ [K03654; EC 5.6.2.4]
  recG (GXP72_00560): ATP-dependent DNA helicase RecG [K03655; EC 5.6.2.4]
  uvrD (GXP72_21875): ATP-dependent DNA helicase UvrD/PcrA/SRS2 [K03657; EC 5.6.2.4]
  priA (GXP72_22215): primosomal protein N' (replication factor Y) (superfamily II helicase) [K04066; EC 5.6.2.4]
  priC (GXP72_05215): primosomal replication protein N'' [K04067]
  recJ (GXP72_18745): single-stranded-DNA-specific exonuclease [K07462; EC 3.1.-.-]
